Path2Models BMID000000141244: Amino sugar and nucleotide sugar metabolism
Organism: Salmonella enterica subsp. enterica serovar Typhimurium str. 798
51 reactions and 85 genes.
The model assigns no subsystems; reactions are grouped by the KEGG pathway of their KEGG reaction, so a group may be only a fragment of its pathway. Arrows are two-way because the pipeline did not curate directions.

1. GDP-L-fucose:NADP+ 4-oxidoreductase (3,5-epimerizing), EC 1.1.1.271
   H(+) + GDP-4-dehydro-6-deoxy-alpha-D-mannose(2-) + NADPH ⇌ GDP-beta-L-fucose(2-) + NADP(+)  (intracellular)
   Genes: UMN798_2275

2. UDP-N-acetylmuramate:NADP+ oxidoreductase, EC 1.1.1.158
   H(+) + UDP-N-acetyl-3-O-(1-carboxylatovinyl)-alpha-D-glucosamine + NADPH ⇌ NADP(+) + UDP-N-acetyl-alpha-D-muramate  (intracellular)
   Genes: UMN798_4483 or MetaCyc_GH9O_5114_MONOMER

3. CDP-abequose:NADP+ 4-oxidoreductase, EC 1.1.1.341, 4.2.1.-
   H(+) + CDP-4-dehydro-3,6-dideoxy-D-glucose(2-) + NADPH ⇌ CDP-alpha-D-abequose + NADP(+)  (intracellular)
   Genes: UMN798_2257

4. CDP-4-dehydro-3,6-dideoxy-D-glucose:NADP+ 3-oxydoreductase, EC 1.17.1.1
   H(+) + CDP-4-dehydro-6-deoxy-D-glucose(2-) + NADPH ⇌ CDP-4-dehydro-3,6-dideoxy-D-glucose(2-) + H2O + NADP(+)  (intracellular)
   Genes: UMN798_2258

5. CDP-4-dehydro-3,6-dideoxy-D-glucose:NAD+ 3-oxydoreductase, EC 1.17.1.1
   H(+) + NADH(2-) + CDP-4-dehydro-6-deoxy-D-glucose(2-) ⇌ CDP-4-dehydro-3,6-dideoxy-D-glucose(2-) + H2O + NAD(+)  (intracellular)
   Genes: UMN798_2258

6. UDP-glucose:NAD+ 6-oxidoreductase, EC 1.1.1.22
   H2O + UDP-D-glucose(2-) + 2 NAD(+) ⇌ 3 H(+) + 2 NADH(2-) + UDP-alpha-D-glucuronate(3-)  (intracellular)
   Genes: UMN798_2247

7. UDP-N-acetyl-D-mannosamine:NAD+ 1-oxidoreductase, EC 1.1.1.336
   H2O + 2 NAD(+) + UDP-N-acetyl-alpha-D-mannosamine ⇌ 3 H(+) + 2 NADH(2-) + UDP-N-acetyl-alpha-D-mannosaminouronate  (intracellular)
   Genes: UMN798_4258

8. UDP-N-acetylmuramate:NADP+ oxidoreductase, EC 1.1.1.158
   H(+) + NADH(2-) + UDP-N-acetyl-3-O-(1-carboxylatovinyl)-alpha-D-glucosamine ⇌ UDP-N-acetyl-alpha-D-muramate + NAD(+)  (intracellular)
   Genes: UMN798_4483

9. R07658, EC 1.1.1.305
   NAD(+) + UDP-alpha-D-glucuronate(3-) ⇌ NADH(2-) + CO(2) + UDP-beta-L-threo-pentopyranos-4-ulose(2-)  (intracellular)
   Genes: UMN798_2481 or MetaCyc_GH9O_680_MONOMER

10. R07659, EC 2.6.1.87
   UDP-4-amino-4-deoxy-beta-L-arabinose + 2-oxoglutarate ⇌ UDP-beta-L-threo-pentopyranos-4-ulose(2-) + L-glutamate  (intracellular)
   Genes: UMN798_2479 or MetaCyc_GH9O_682_MONOMER

11. L-glutamine:D-fructose-6-phosphate isomerase (deaminating), EC 2.6.1.16
   L-glutamine zwitterion + beta-D-fructofuranose 6-phosphate(2-) ⇌ 2-ammonio-2-deoxy-D-glucopyranose 6-phosphate(1-) + L-glutamate  (intracellular)
   Genes: UMN798_4196 or UMN798_0739 or UMN798_1268 or MetaCyc_GH9O_4792_MONOMER

12. D-glucosamine-6-phosphate aminohydrolase (ketol isomerizing), EC 3.5.99.6
   H2O + 2-ammonio-2-deoxy-D-glucopyranose 6-phosphate(1-) ⇌ NH4(+) + beta-D-fructofuranose 6-phosphate(2-)  (intracellular)
   Genes: UMN798_0739 or UMN798_1268 or UMN798_4196 or MetaCyc_GH9O_2855_MONOMER

13. alpha-D-Glucose 6-phosphate ketol-isomerase, EC 5.3.1.9
   beta-D-fructofuranose 6-phosphate(2-) ⇌ alpha-D-glucose 6-phosphate(2-)  (intracellular)
   Genes: UMN798_2991 or UMN798_4579 or MetaCyc_GH9O_5189_MONOMER

14. Protein-N(pai)-phosphohistidine:sugar N(pai)-phosphotransferase, EC 2.7.1.69
   2 H(+) + alpha-D-glucose 6-phosphate(2-) + Protein histidine ⇌ D-glucopyranose + Protein N(pi)-phospho-L-histidine  (intracellular)
   Genes: UMN798_1250 or UMN798_2628

15. Protein-N(pai)-phosphohistidine:sugar N(pai)-phosphotransferase, EC 2.7.1.69
   2 H(+) + D-mannopyranose 6-phosphate(2-) + Protein histidine ⇌ D-mannopyranose + Protein N(pi)-phospho-L-histidine  (intracellular)
   Genes: UMN798_0623 or UMN798_0624 or UMN798_0625 or UMN798_0626 or UMN798_1926 or UMN798_1927 or UMN798_1928 or UMN798_4097 or UMN798_4098 or UMN798_4099 or UMN798_4100 or UMN798_4909 or UMN798_4910 or UMN798_4911 or UMN798_4912

16. Protein-N(pai)-phosphohistidine:sugar N(pai)-phosphotransferase, EC 2.7.1.69
   2 H(+) + N-acetyl-beta-muramate 6-phosphate + Protein histidine ⇌ N-acetylmuramate + Protein N(pi)-phospho-L-histidine  (intracellular)
   Genes: UMN798_2628

17. Protein-N(pai)-phosphohistidine:sugar N(pai)-phosphotransferase, EC 2.7.1.69
   2 H(+) + 2-ammonio-2-deoxy-D-glucopyranose 6-phosphate(1-) + Protein histidine ⇌ 2-ammonio-2-deoxy-D-glucopyranose + Protein N(pi)-phospho-L-histidine  (intracellular)
   Genes: UMN798_2992

18. Protein-N(pai)-phosphohistidine:sugar N(pai)-phosphotransferase, EC 2.7.1.69
   2 H(+) + N-acetyl-D-glucosamine 6-phosphate + Protein histidine ⇌ N-acetyl-D-glucosamine + Protein N(pi)-phospho-L-histidine  (intracellular)
   Genes: UMN798_0741

19. chitobiose N-acetylglucosaminohydrolase, EC 3.2.1.52
   N,N'-diacetylchitobiose + H2O ⇌ 2 N-acetyl-D-glucosamine  (intracellular)
   Genes: UMN798_1256 or MetaCyc_GH9O_2310_MONOMER

20. ATP:D-mannose 6-phosphotransferase, EC 2.7.1.1, 2.7.1.7
   H(+) + D-mannopyranose 6-phosphate(2-) + ADP ⇌ D-mannopyranose + ATP  (intracellular)
   Genes: UMN798_0623 or UMN798_0624 or UMN798_0625 or UMN798_0626 or UMN798_1926 or UMN798_1927 or UMN798_1928 or UMN798_4097 or UMN798_4098 or UMN798_4099 or UMN798_4100 or UMN798_4909 or UMN798_4910 or UMN798_4911 or UMN798_4912

21. alpha-D-Glucose 1-phosphate 1,6-phosphomutase, EC 5.4.2.10, 5.4.2.2, 5.4.2.5, 5.4.2.6, 5.4.2.8
   alpha-D-glucose 6-phosphate(2-) ⇌ alpha-D-glucose 1-phosphate(2-)  (intracellular)
   Genes: UMN798_0755 or MetaCyc_GH9O_2836_MONOMER

22. UTP:alpha-D-glucose-1-phosphate uridylyltransferase, EC 2.7.7.9
   H(+) + diphosphate(3-) + UDP-D-glucose(2-) ⇌ H(+) + UTP (3-) + alpha-D-glucose 1-phosphate(2-)  (intracellular)
   Genes: UMN798_1844 or UMN798_2265 or MetaCyc_GH9O_930_MONOMER or MetaCyc_GH9O_1487_MONOMER

23. UDP-glucose:alpha-D-galactose-1-phosphate uridylyltransferase, EC 2.7.7.12
   alpha-D-galactose 1-phosphate(2-) + UDP-D-glucose(2-) ⇌ alpha-D-glucose 1-phosphate(2-) + UDP-alpha-D-galactose  (intracellular)
   Genes: UMN798_0840 or MetaCyc_GH9O_2743_MONOMER

24. CTP:alpha-D-glucose-1-phosphate cytidylyltransferase, EC 2.7.7.33
   H(+) + diphosphate(3-) + CDP-D-glucose(2-) ⇌ H(+) + CTP(3-) + alpha-D-glucose 1-phosphate(2-)  (intracellular)
   Genes: UMN798_2260

25. ATP:alpha-D-glucose-1-phosphate adenylyltransferase, EC 2.7.7.27
   H(+) + ATP + alpha-D-glucose 1-phosphate(2-) ⇌ diphosphate(3-) + ADP-D-glucose  (intracellular)
   Genes: UMN798_3839 or MetaCyc_GH9O_4380_MONOMER

26. GTP:alpha-D-mannose-1-phosphate guanylyltransferase, EC 2.7.7.13
   H(+) + GTP + alpha-D-mannose 1-phosphate(2-) ⇌ diphosphate(3-) + GDP-alpha-D-mannose  (intracellular)
   Genes: UMN798_2272 or MetaCyc_GH9O_923_MONOMER

27. GDP-mannose 4,6-hydro-lyase (GDP-4-dehydro-6-deoxy-D-mannose-forming), EC 4.2.1.47
   H2O + GDP-4-dehydro-6-deoxy-alpha-D-mannose(2-) ⇌ GDP-alpha-D-mannose  (intracellular)
   Genes: UMN798_2276

28. GDP:D-mannose-1-phosphate guanylyltransferase, EC 2.7.7.22
   H(+) + GDP-alpha-D-mannose + phosphate ⇌ H(+) + GDP(2-) + alpha-D-mannose 1-phosphate(2-)  (intracellular)
   Genes: UMN798_2272

29. D-mannose 6-phosphate 1,6-phosphomutase, EC 5.4.2.8
   alpha-D-mannose 1-phosphate(2-) ⇌ D-mannopyranose 6-phosphate(2-)  (intracellular)
   Genes: UMN798_2251 or UMN798_2271 or MetaCyc_GH9O_924_MONOMER

30. D-mannose-6-phosphate aldose-ketose-isomerase, EC 5.3.1.8
   beta-D-fructofuranose 6-phosphate(2-) ⇌ D-mannopyranose 6-phosphate(2-)  (intracellular)
   Genes: UMN798_1525 or MetaCyc_GH9O_1849_MONOMER

31. UTP:N-acetyl-alpha-D-glucosamine-1-phosphate uridylyltransferase, EC 2.7.7.23
   H(+) + diphosphate(3-) + UDP-N-acetyl-alpha-D-glucosamine(2-) ⇌ H(+) + UTP (3-) + N-acetyl-alpha-D-glucosamine 1-phosphate(2-)  (intracellular)
   Genes: UMN798_4197 or MetaCyc_GH9O_4793_MONOMER

32. Acetyl-CoA:D-glucosamine-1-phosphate N-acetyltransferase, EC 2.3.1.157
   H(+) + CoA + N-acetyl-alpha-D-glucosamine 1-phosphate(2-) ⇌ acetyl-CoA(4-) + alpha-D-glucosamine 1-phosphate(1-)  (intracellular)
   Genes: UMN798_4197 or MetaCyc_GH9O_4793_MONOMER

33. acetyl-CoA:D-glucosamine-6-phosphate N-acetyltransferase, EC 2.3.1.4
   H(+) + CoA + N-acetyl-D-glucosamine 6-phosphate ⇌ acetyl-CoA(4-) + 2-ammonio-2-deoxy-D-glucopyranose 6-phosphate(1-)  (intracellular)
   Genes: UMN798_0738

34. N-Acetyl-D-glucosamine-6-phosphate amidohydrolase, EC 3.5.1.25
   H2O + N-acetyl-D-glucosamine 6-phosphate ⇌ acetate + 2-ammonio-2-deoxy-D-glucopyranose 6-phosphate(1-)  (intracellular)
   Genes: UMN798_0738 or MetaCyc_GH9O_2856_MONOMER

35. D-Glucosamine 1-phosphate 1,6-phosphomutase, EC 5.4.2.10, 5.4.2.2
   alpha-D-glucosamine 1-phosphate(1-) ⇌ 2-ammonio-2-deoxy-D-glucopyranose 6-phosphate(1-)  (intracellular)
   Genes: UMN798_3583 or MetaCyc_GH9O_4098_MONOMER

36. UTP:alpha-D-galactose-1-phosphate uridylyltransferase, EC 2.7.7.10
   H(+) + diphosphate(3-) + UDP-alpha-D-galactose ⇌ H(+) + UTP (3-) + alpha-D-galactose 1-phosphate(2-)  (intracellular)
   Genes: UMN798_0840 or MetaCyc_GH9O_2743_MONOMER

37. ATP:D-galactose 1-phosphotransferase, EC 2.7.1.6
   H(+) + alpha-D-galactose 1-phosphate(2-) + ADP ⇌ ATP + D-galactopyranose  (intracellular)
   Genes: UMN798_0839

38. UDP-glucose 4-epimerase, EC 5.1.3.2
   UDP-D-glucose(2-) ⇌ UDP-alpha-D-galactose  (intracellular)
   Genes: UMN798_0841 or MetaCyc_GH9O_2742_MONOMER

39. ATP:alpha-D-glucose 6-phosphotransferase, EC 2.7.1.1, 2.7.1.2
   H(+) + alpha-D-glucose 6-phosphate(2-) + ADP ⇌ ATP + alpha-D-glucose  (intracellular)
   Genes: UMN798_2594

40. Polyphosphate:D-glucose 6-phosphotransferase, EC 2.7.1.63
   an oligophosphate + alpha-D-glucose ⇌ an oligophosphate + alpha-D-glucose 6-phosphate(2-)  (intracellular)
   Genes: UMN798_2594

41. ATP:D-fructose 6-phosphotransferase, EC 2.7.1.1, 2.7.1.4
   H(+) + ADP + beta-D-fructofuranose 6-phosphate(2-) ⇌ beta-D-fructofuranose + ATP  (intracellular)
   Genes: UMN798_0432 or UMN798_4410

42. UDP-N-acetyl-D-glucosamine 2-epimerase, EC 3.2.1.-, 3.2.1.183, 5.1.3.14
   H2O + UDP-N-acetyl-alpha-D-glucosamine(2-) ⇌ H(+) + UDP + N-acetyl-alpha-D-mannosamine  (intracellular)
   Genes: UMN798_4257

43. ATP:N-acyl-D-mannosamine 6-phosphotransferase, EC 2.7.1.59, 2.7.1.60
   H(+) + N-acetyl-D-mannosamine-6-phosphate + ADP ⇌ ATP + N-acetyl-alpha-D-mannosamine  (intracellular)
   Genes: UMN798_3628

44. D-Mannitol:NAD+ 2-oxidoreductase, EC 4.1.3.3
   pyruvate + N-acetyl-alpha-D-mannosamine ⇌ N-acetylneuraminate  (intracellular)
   Genes: UMN798_3631

45. R07660, EC 2.1.2.13
   H(+) + UDP-4-deoxy-4-formamido-beta-L-arabinose + (6S)-5,6,7,8-tetrahydrofolate ⇌ UDP-4-amino-4-deoxy-beta-L-arabinose + 10-formyltetrahydrofolate(2-)  (intracellular)
   Genes: UMN798_2481 or MetaCyc_GH9O_680_MONOMER

46. UDP-4-deoxy-4-formamido-L-arabinose:undecaprenyl-phosphate 4-deoxy-4-formamido-L-arabinosyltransferase, EC 2.4.2.-, 2.7.8.30, 2.7.8.-
   UDP-4-deoxy-4-formamido-beta-L-arabinose + ditrans,octacis-undecaprenyl phosphate ⇌ 4-deoxy-4-formamido-alpha-L-arabinopyranosyl di-trans,octa-cis-undecaprenyl phosphate + UDP  (intracellular)
   Genes: UMN798_2480

47. UDP-N-acetyl-D-glucosamine 2-epimerase, EC 5.1.3.14
   UDP-N-acetyl-alpha-D-glucosamine(2-) ⇌ UDP-N-acetyl-alpha-D-mannosamine  (intracellular)
   Genes: UMN798_4257 or MetaCyc_GH9O_4855_MONOMER

48. Phosphoenolpyruvate:UDP-N-acetyl-D-glucosamine 1-carboxyvinyl-transferase, EC 2.5.1.7
   UDP-N-acetyl-alpha-D-glucosamine(2-) + phosphoenolpyruvate ⇌ UDP-N-acetyl-3-O-(1-carboxylatovinyl)-alpha-D-glucosamine + phosphate  (intracellular)
   Genes: UMN798_3599 or MetaCyc_GH9O_4114_MONOMER

49. N-Acetyl-D-glucosamine 6-phosphate 2-epimerase, EC 5.1.3.9
   N-acetyl-D-glucosamine 6-phosphate ⇌ N-acetyl-D-mannosamine-6-phosphate  (intracellular)
   Genes: UMN798_1172 or UMN798_3629 or MetaCyc_GH9O_2408_MONOMER or MetaCyc_GH9O_4151_MONOMER

50. N-acetylmuramate 6-phosphate hydro-lyase (N-acetyl-D-glucosamine 6-phosphate forming), EC 4.2.1.126
   (R)-lactate + N-acetyl-D-glucosamine 6-phosphate ⇌ N-acetyl-beta-muramate 6-phosphate + H2O  (intracellular)
   Genes: UMN798_2776 or MetaCyc_GH9O_353_MONOMER

51. CDPglucose 4,6-hydro-lyase, EC 4.2.1.45
   CDP-4-dehydro-6-deoxy-D-glucose(2-) + H2O ⇌ CDP-D-glucose(2-)  (intracellular)
   Genes: UMN798_2259